A KEGG organism pathway
Organism: Streptococcus suis D9 (serotype 7) (Prokaryotes > Bacteria > Bacilli > Streptococcus)
Projected from a reference pathway through KEGG orthologs, so not all of it need apply to this organism.

## Reactions
- trans-3-Chloro-2-propene-1-ol => trans-3-Chloroallyl aldehyde. trans-3-Chloro-2-propene-1-ol + NAD+ <=> trans-3-Chloroallyl aldehyde + NADH + H+ (R05233, EC 1.1.1.1). Catalysed by acetaldehyde dehydrogenase / alcohol dehydrogenase: SSUD9_0306; alcohol dehydrogenase, propanol-preferring: adhP (SSUD9_0305).
- cis-3-Chloro-2-propene-1-ol => cis-3-Chloroallyl aldehyde. cis-3-Chloro-2-propene-1-ol + NAD+ <=> cis-3-Chloroallyl aldehyde + NADH + H+ (R05234, EC 1.1.1.1). Catalysed by acetaldehyde dehydrogenase / alcohol dehydrogenase: SSUD9_0306; alcohol dehydrogenase, propanol-preferring: adhP.

This pathway is Chloroalkane and chloroalkene degradation - Streptococcus suis D9 (serotype 7).
KEGG pathway ssq00625
Class: Metabolism > Xenobiotics biodegradation and metabolism
